One subsystem of AGORA2 Enterococcus faecium HF50106, a genome-scale metabolic model of Enterococcus faecium HF50106, version 2.01: 4 reactions and 4 genes.

1. Dimethylallyltranstransferase, EC 2.5.1.1
   Dimethylallyl diphosphate + Isopentenyl diphosphate -> Geranyl diphosphate + Diphosphate  (cytosol)
   Genes: SS1_RS09265 and unknown genes
   Rhea 22411; KEGG R01658; MetaNetX MNXR97512

2. Geranyltranstransferase, EC 2.5.1.10
   Geranyl diphosphate + Isopentenyl diphosphate -> Farnesyl diphosphate + Diphosphate  (cytosol)
   Genes: unknown genes and SS1_RS09265
   Rhea 19364; KEGG R02003; MetaNetX MNXR99634

3. Farnesyltranstransferase, EC 2.5.1.29
   Farnesyl diphosphate + Isopentenyl diphosphate -> 2-trans,6-trans,10-trans-geranylgeranyl diphosphate(3-) + Diphosphate  (cytosol)
   Genes: SS1_RS13915 or SS1_RS13910
   MetaNetX MNXR55435

4. Farnesyltranstransferase (Trans, Trans, Cis-Geranylgeranyl Diphosphate-Generating), EC 2.5.1.-
   Farnesyl diphosphate + Isopentenyl diphosphate -> Diphosphate + trans,trans,cis-Geranylgeranyl diphosphate  (cytosol)
   Genes: SS1_RS05660
   MetaNetX MNXR99666

Genes: SS1_RS09265, SS1_RS13915, SS1_RS13910, SS1_RS05660

Subsystem: Cholesterol metabolism